# Metabolic pathways - Clostridium manihotivorum (part 5 of 6)
KEGG pathway cmah01100
Organism: Clostridium manihotivorum (Prokaryotes > Bacteria > Clostridia > Clostridium)
Derived from the reference map by orthology, which does not show that the pathway is active here.

[Further reactions]
- P1,P4-Bis(5'-adenosyl)tetraphosphate <=> ADP. ADP + ATP <=> Orthophosphate + P1,P4-Bis(5'-adenosyl)tetraphosphate (R00126, EC 2.7.7.53). Catalysed by ATP adenylyltransferase: C1I91_09215.
- ATP <=> 3',5'-Cyclic AMP. ATP <=> 3',5'-Cyclic AMP + Diphosphate (R00089, EC 4.6.1.1). Catalysed by adenylate cyclase, class 2: C1I91_25090.
- dATP <=> dADP. dATP + Pyruvate <=> dADP + Phosphoenolpyruvate (R01138, EC 2.7.1.40). Catalysed by pyruvate kinase: pyk, C1I91_21720.
- dADP <=> dAMP. ATP + dAMP <=> ADP + dADP (R01547, EC 2.7.4.3). Catalysed by adenylate kinase: C1I91_03745.
- dAMP <=> Deoxyadenosine. dAMP + H2O <=> Deoxyadenosine + Orthophosphate (R02088, EC 3.1.3.5). Catalysed by 2',3'-cyclic-nucleotide 2'-phosphodiesterase / 3'-nucleotidase / 5'-nucleotidase: C1I91_20410.
- Deoxyadenosine <=> Deoxyinosine. Deoxyadenosine + H2O <=> Deoxyinosine + Ammonia (R02556, EC 3.5.4.4). Catalysed by adenosine deaminase: add.
- Deoxyadenosine <=> Adenine. Deoxyadenosine + Orthophosphate <=> Adenine + 2-Deoxy-D-ribose 1-phosphate (R02557, EC 2.4.2.1). Catalysed by purine-nucleoside phosphorylase: C1I91_02970; purine-nucleoside phosphorylase: deoD.
- ATP <=> dATP. ATP + Formate <=> dATP + CO2 + H2O (R11634, EC 1.1.98.6). Catalysed by ribonucleoside-triphosphate reductase (formate): nrdD.
- Sulfite <=> Hydrogen sulfide. Sulfite + 3 NADH + 3 H+ <=> Hydrogen sulfide + 3 NAD+ + 3 H2O (R10146). Catalysed by anaerobic sulfite reductase subunit C: asrC; anaerobic sulfite reductase subunit B: C1I91_22365.
- L-Methionine <=> Methanethiol. L-Methionine + H2O <=> Methanethiol + Ammonia + 2-Oxobutanoate (R00654, EC 4.4.1.11). Catalysed by methionine-gamma-lyase: C1I91_04825.
- L-Methionine <=> L-Methionine S-oxide. L-Methionine + Thioredoxin disulfide + H2O <=> L-Methionine S-oxide + Thioredoxin (R02025, EC 1.8.4.14). Catalysed by L-methionine (R)-S-oxide reductase: C1I91_22710.
- Cob(I)yrinate a,c diamide <=> Adenosyl cobyrinate a,c diamide. Cob(I)yrinate a,c diamide + ATP <=> Adenosyl cobyrinate a,c diamide + Triphosphate (R05220, EC 2.5.1.17). Catalysed by cob(I)alamin adenosyltransferase: cobO.
- 1-(5'-Phosphoribosyl)-5-amino-4-imidazolecarboxamide <=> 5-Amino-4-imidazolecarboxyamide. 1-(5'-Phosphoribosyl)-5-amino-4-imidazolecarboxamide + Diphosphate <=> 5-Amino-4-imidazolecarboxyamide + 5-Phospho-alpha-D-ribose 1-diphosphate (R04378, EC 2.4.2.7). Catalysed by adenine phosphoribosyltransferase: C1I91_09820.
- Hypoxanthine <=> Deoxyinosine. Deoxyinosine + Orthophosphate <=> Hypoxanthine + 2-Deoxy-D-ribose 1-phosphate (R02748, EC 2.4.2.1). Catalysed by purine-nucleoside phosphorylase: C1I91_02970; purine-nucleoside phosphorylase: deoD.
- IMP <=> Hypoxanthine. IMP + Diphosphate <=> Hypoxanthine + 5-Phospho-alpha-D-ribose 1-diphosphate (R01132, EC 2.4.2.8). Catalysed by hypoxanthine phosphoribosyltransferase: hpt.
- IMP <=> GMP. IMP + Ammonia + NADP+ <=> GMP + NADPH + H+ (R01134, EC 1.7.1.7). Catalysed by GMP reductase: guaC (C1I91_13240).
- Dimethylallyl diphosphate <=> tRNA containing 6-isopentenyladenosine. Dimethylallyl diphosphate + tRNA adenine <=> Diphosphate + tRNA containing 6-isopentenyladenosine (R01122, EC 2.5.1.75). Catalysed by tRNA dimethylallyltransferase: C1I91_15435.
- 2-Oxobutanoate <=> Propanoyl-CoA. 2-Oxobutanoate + CoA <=> Propanoyl-CoA + Formate (R06987, EC 2.3.1.54). Catalysed by formate C-acetyltransferase: C1I91_20850.
- alpha-D-Glucose <=> D-Fructose (R00878, EC 5.3.1.5). Catalysed by xylose isomerase: xylA (C1I91_16370).
- D-Fructose <=> D-Fructose 6-phosphate. ATP + D-Fructose <=> ADP + D-Fructose 6-phosphate (R00760, EC 2.7.1.4). Catalysed by fructokinase: C1I91_26095.
- D-Fructose 1-phosphate <=> Glycerone phosphate. D-Fructose 1-phosphate <=> Glycerone phosphate + D-Glyceraldehyde (R02568, EC 4.1.2.13). Catalysed by fructose-bisphosphate aldolase, class II: fba.
- D-Fructose 1-phosphate <=> D-Fructose 1,6-bisphosphate. ATP + D-Fructose 1-phosphate <=> ADP + D-Fructose 1,6-bisphosphate (R13203, EC 2.7.1.56). Catalysed by 1-phosphofructokinase: pfkB (C1I91_00130).
- D-Mannose <=> D-Mannose 6-phosphate. Protein N(pi)-phospho-L-histidine + D-Mannose <=> Protein histidine + D-Mannose 6-phosphate (R02630, EC 2.7.1.191). Catalysed by mannose PTS system EIIA component: C1I91_23750; mannose PTS system EIIAB component: C1I91_11480, C1I91_23745; mannose PTS system EIIC component: C1I91_11485, C1I91_23740; mannose PTS system EIID component: C1I91_11490, C1I91_23735.
- D-Fructose <=> D-Fructose 1-phosphate. Protein N(pi)-phospho-L-histidine + D-Fructose <=> Protein histidine + D-Fructose 1-phosphate (R03232, EC 2.7.1.202). Catalysed by fructose PTS system EIIBC or EIIC component: C1I91_00120.
- alpha-D-Glucose <=> beta-D-Glucose (R01602, EC 5.1.3.3). Catalysed by aldose 1-epimerase: C1I91_17735.
- beta-D-Glucose <=> beta-D-Glucose 6-phosphate. ATP + beta-D-Glucose <=> ADP + beta-D-Glucose 6-phosphate (R01600, EC 2.7.1.2). Catalysed by glucokinase: C1I91_24350, C1I91_27395.
- alpha-D-Glucose <=> Dextrin. Dextrin + H2O <=> D-Glucose + Dextrin (R01791, EC 3.2.1.10). Catalysed by oligo-1,6-glucosidase: C1I91_18370, C1I91_22275, C1I91_22280.
- alpha-D-Glucose 6-phosphate <=> alpha-D-Glucose. Protein N(pi)-phospho-L-histidine + D-Glucose <=> Protein histidine + alpha-D-Glucose 6-phosphate (R02738, EC 2.7.1.199). Catalysed by glucose PTS system EIICBA or EIICB component: C1I91_03595.
- CTP <=> CMP. CTP + H2O <=> CMP + Diphosphate (R00515, EC 3.6.1.-). Catalysed by nucleoside triphosphate pyrophosphatase: C1I91_07540.
- CMP <=> Cytidine. CMP + H2O <=> Cytidine + Orthophosphate (R00511, EC 3.1.3.5). Catalysed by 2',3'-cyclic-nucleotide 2'-phosphodiesterase / 3'-nucleotidase / 5'-nucleotidase: C1I91_20410.
- Cytidine <=> Uridine. Cytidine + H2O <=> Uridine + Ammonia (R01878, EC 3.5.4.5). Catalysed by cytidine deaminase: C1I91_08780, C1I91_15975.
- Uracil <=> Pseudouridine 5'-phosphate. Uracil + D-Ribose 5-phosphate <=> Pseudouridine 5'-phosphate + H2O (R01055, EC 4.2.1.70). Catalysed by pseudouridylate synthase: C1I91_02375.
- Cytidine <=> Cytosine. Cytidine + Orthophosphate <=> Cytosine + alpha-D-Ribose 1-phosphate (R02296, EC 2.4.2.2). Catalysed by pyrimidine-nucleoside phosphorylase: deoA.
- CMP <=> Cytidine. ATP + Cytidine <=> ADP + CMP (R00513, EC 2.7.1.48). Catalysed by uridine kinase: C1I91_20105, C1I91_25015.
- CMP <=> Cytidine. UTP + Cytidine <=> UDP + CMP (R00516). Catalysed by uridine kinase: C1I91_20105, C1I91_25015.
- CMP <=> Cytidine. GTP + Cytidine <=> GDP + CMP (R00517, EC 2.7.1.48). Catalysed by uridine kinase: C1I91_20105, C1I91_25015.
- CMP <=> Cytidine. dATP + Cytidine <=> dADP + CMP (R01548). Catalysed by uridine kinase: C1I91_20105, C1I91_25015.
- CMP <=> Cytidine. dGTP + Cytidine <=> dGDP + CMP (R02091). Catalysed by uridine kinase: C1I91_20105, C1I91_25015.
- CMP <=> Cytidine. dCTP + Cytidine <=> dCDP + CMP (R02371). Catalysed by uridine kinase: C1I91_20105, C1I91_25015.
- CMP <=> Cytidine. dUTP + Cytidine <=> dUDP + CMP (R02372). Catalysed by uridine kinase: C1I91_20105, C1I91_25015.
- CDP <=> CMP. ATP + CMP <=> ADP + CDP (R00512, EC 2.7.4.25). Catalysed by CMP/dCMP kinase: C1I91_13680.
- dUDP <=> dUMP. ATP + dUMP <=> ADP + dUDP (R02098, EC 2.7.4.9). Catalysed by dTMP kinase: C1I91_03310.
- dUMP <=> dCMP. dCMP + H2O <=> dUMP + Ammonia (R01663, EC 3.5.4.12). Catalysed by dCMP deaminase: C1I91_07110, C1I91_23695.
- dUTP <=> UTP. UTP + Formate <=> dUTP + CO2 + H2O (R11635, EC 1.1.98.6). Catalysed by ribonucleoside-triphosphate reductase (formate): nrdD.
- CTP <=> dCTP. CTP + Formate <=> dCTP + CO2 + H2O (R11636, EC 1.1.98.6). Catalysed by ribonucleoside-triphosphate reductase (formate): nrdD.
- 5-Aminopentanoate <=> D-Proline (R02825, EC 1.21.4.1). Catalysed by D-proline reductase (dithiol) PrdA: prdA (C1I91_24435); D-proline reductase (dithiol) PrdB: prdB (C1I91_24425).
- D-Lysine <=> 6-Amino-2-oxohexanoate. D-Lysine + 2-Oxo acid <=> 6-Amino-2-oxohexanoate + D-Amino acid (R02851, EC 2.6.1.21). Catalysed by D-alanine transaminase: C1I91_12655.
- L-Serine <=> Dehydroalanine. L-Serine <=> Dehydroalanine + H2O (R00590, EC 4.3.1.17). Catalysed by L-serine dehydratase: sdaAA, sdaAB.
- L-Serine <=> 5,10-Methylenetetrahydromethanopterin. L-Serine + 5,6,7,8-Tetrahydromethanopterin <=> 5,10-Methylenetetrahydromethanopterin + Glycine + H2O (R09099, EC 2.1.2.1). Catalysed by glycine hydroxymethyltransferase: C1I91_09880.
- Chitin <=> N-Acetyl-D-glucosamine. Chitin + H2O <=> N-Acetyl-D-glucosamine + Chitin (R01206, EC 3.2.1.14). Catalysed by chitinase: C1I91_19545.
- Chitin <=> Chitobiose. Chitin + H2O <=> Chitobiose + Chitin (R02334, EC 3.2.1.14). Catalysed by chitinase: C1I91_19545.
- Chitobiose <=> N-Acetyl-D-glucosamine. Chitobiose + H2O <=> 2 N-Acetyl-D-glucosamine (R00022, EC 3.2.1.52). Catalysed by beta-N-acetylhexosaminidase: C1I91_21310; hexosaminidase: C1I91_18480.
- Hydroxyproline <=> L-1-Pyrroline-3-hydroxy-5-carboxylate. Hydroxyproline + NAD+ <=> L-1-Pyrroline-3-hydroxy-5-carboxylate + NADH + H+ (R03291, EC 1.5.1.2). Catalysed by pyrroline-5-carboxylate reductase: C1I91_01385.
- Hydroxyproline <=> L-1-Pyrroline-3-hydroxy-5-carboxylate. Hydroxyproline + NADP+ <=> L-1-Pyrroline-3-hydroxy-5-carboxylate + NADPH + H+ (R03293, EC 1.5.1.2). Catalysed by pyrroline-5-carboxylate reductase: C1I91_01385.
- L-Proline <=> D-Proline (R01255, EC 5.1.1.4). Catalysed by proline racemase: C1I91_24420.
- alpha-D-Ribose 1-phosphate <=> D-Ribose 5-phosphate (R01057, EC 5.4.2.2, 5.4.2.7). Catalysed by phosphoglucomutase: C1I91_10295; phosphopentomutase: C1I91_02975.
- UMP <=> UTP. UTP + H2O <=> UMP + Diphosphate (R00662, EC 3.6.1.-). Catalysed by nucleoside triphosphate pyrophosphatase: C1I91_07540.
- UMP <=> Uridine. UMP + H2O <=> Uridine + Orthophosphate (R00963, EC 3.1.3.5). Catalysed by 2',3'-cyclic-nucleotide 2'-phosphodiesterase / 3'-nucleotidase / 5'-nucleotidase: C1I91_20410.
- UMP <=> Uracil. UMP + Diphosphate <=> Uracil + 5-Phospho-alpha-D-ribose 1-diphosphate (R00966, EC 2.4.2.9). Catalysed by uracil phosphoribosyltransferase: C1I91_07105; pyrimidine operon attenuation protein / uracil phosphoribosyltransferase: C1I91_10470.
- UMP <=> Uridine. UTP + Uridine <=> UDP + UMP (R00967). Catalysed by uridine kinase: C1I91_20105, C1I91_25015.
- UMP <=> Uridine. GTP + Uridine <=> GDP + UMP (R00968, EC 2.7.1.48). Catalysed by uridine kinase: C1I91_20105, C1I91_25015.
- UMP <=> Uridine. ITP + Uridine <=> IDP + UMP (R00970). Catalysed by uridine kinase: C1I91_20105, C1I91_25015.
- UMP <=> Uridine. dGTP + Uridine <=> dGDP + UMP (R01880). Catalysed by uridine kinase: C1I91_20105, C1I91_25015.
- UMP <=> Uridine. dTTP + Uridine <=> dTDP + UMP (R02097). Catalysed by uridine kinase: C1I91_20105, C1I91_25015.
- UMP <=> Uridine. dCTP + Uridine <=> dCDP + UMP (R02327). Catalysed by uridine kinase: C1I91_20105, C1I91_25015.
- UMP <=> Uridine. dUTP + Uridine <=> dUDP + UMP (R02332). Catalysed by uridine kinase: C1I91_20105, C1I91_25015.
- Thiamin diphosphate <=> Thiamin monophosphate. Thiamin diphosphate + H2O <=> Thiamin monophosphate + Orthophosphate (R00615, EC 3.6.1.-). Catalysed by ribosome biogenesis GTPase / thiamine phosphate phosphatase: rsgA.
- Thiamin diphosphate <=> Thiamin triphosphate. Thiamin diphosphate + ADP <=> Thiamin triphosphate + AMP (R11319, EC 2.7.4.3). Catalysed by adenylate kinase: C1I91_03745.
- 1-Phosphatidyl-D-myo-inositol <=> Inositol 1-phosphate. 1-Phosphatidyl-D-myo-inositol + H2O <=> Inositol 1-phosphate + 1,2-Diacyl-sn-glycerol (R03332, EC 3.1.4.3). Catalysed by phospholipase C: C1I91_21930.
- Menaquinone <=> Menaquinol. Menaquinone + H+ + NADH <=> Menaquinol + NAD+ (R02964, EC 1.6.5.2). Catalysed by NAD(P)H dehydrogenase (quinone): C1I91_25195; NAD(P)H dehydrogenase (quinone): C1I91_09120, C1I91_12250.
- meso-2,6-Diaminoheptanedioate <=> UDP-N-acetylmuramoyl-L-alanyl-gamma-D-glutamyl-meso-2,6-diaminopimelate. ATP + UDP-N-acetylmuramoyl-L-alanyl-D-glutamate + meso-2,6-Diaminoheptanedioate <=> ADP + Orthophosphate + UDP-N-acetylmuramoyl-L-alanyl-gamma-D-glutamyl-meso-2,6-diaminopimelate (R02788, EC 6.3.2.13). Catalysed by UDP-N-acetylmuramoyl-L-alanyl-D-glutamate--2,6-diaminopimelate ligase: C1I91_10390, C1I91_16695.
- UDP-N-acetylmuramoyl-L-alanyl-gamma-D-glutamyl-meso-2,6-diaminopimelate <=> UDP-N-acetylmuramoyl-L-alanyl-D-glutamyl-6-carboxy-L-lysyl-D-alanyl-D-alanine. ATP + UDP-N-acetylmuramoyl-L-alanyl-gamma-D-glutamyl-meso-2,6-diaminopimelate + D-Alanyl-D-alanine <=> ADP + Orthophosphate + UDP-N-acetylmuramoyl-L-alanyl-D-glutamyl-6-carboxy-L-lysyl-D-alanyl-D-alanine (R04617, EC 6.3.2.10). Catalysed by UDP-N-acetylmuramoyl-tripeptide--D-alanyl-D-alanine ligase: C1I91_10395.
- UDP-N-acetylmuramoyl-L-alanyl-D-glutamyl-6-carboxy-L-lysyl-D-alanyl-D-alanine <=> Undecaprenyl-diphospho-N-acetylmuramoyl-L-alanyl-D-glutamyl-meso-2,6-diaminopimeloyl-D-alanyl-D-alanine. UDP-N-acetylmuramoyl-L-alanyl-D-glutamyl-6-carboxy-L-lysyl-D-alanyl-D-alanine + di-trans,poly-cis-Undecaprenyl phosphate <=> UMP + Undecaprenyl-diphospho-N-acetylmuramoyl-L-alanyl-D-glutamyl-meso-2,6-diaminopimeloyl-D-alanyl-D-alanine (R05630, EC 2.7.8.13). Catalysed by phospho-N-acetylmuramoyl-pentapeptide-transferase: C1I91_10400, C1I91_16790.
- Undecaprenyl-diphospho-N-acetylmuramoyl-L-alanyl-D-glutamyl-meso-2,6-diaminopimeloyl-D-alanyl-D-alanine <=> Undecaprenyl-diphospho-N-acetylmuramoyl-(N-acetylglucosamine)-L-alanyl-D-glutamyl-meso-2,6-diaminopimeloyl-D-alanyl-D-alanine. Undecaprenyl-diphospho-N-acetylmuramoyl-L-alanyl-D-glutamyl-meso-2,6-diaminopimeloyl-D-alanyl-D-alanine + UDP-N-acetyl-alpha-D-glucosamine <=> Undecaprenyl-diphospho-N-acetylmuramoyl-(N-acetylglucosamine)-L-alanyl-D-glutamyl-meso-2,6-diaminopimeloyl-D-alanyl-D-alanine + UDP (R05032, EC 2.4.1.227). Catalysed by UDP-N-acetylglucosamine--N-acetylmuramyl-(pentapeptide) pyrophosphoryl-undecaprenol N-acetylglucosamine transferase: C1I91_08185.
- Sucrose <=> D-Glucose + D-Fructose. Sucrose + H2O <=> D-Fructose + D-Glucose (R00801, EC 3.2.1.10, 3.2.1.20, 3.2.1.26). Catalysed by oligo-1,6-glucosidase: C1I91_18370, C1I91_22275, C1I91_22280; alpha-glucosidase: C1I91_16925, C1I91_25830; beta-fructofuranosidase: C1I91_26090.
- alpha,alpha-Trehalose <=> D-Glucose. alpha,alpha-Trehalose + Orthophosphate <=> D-Glucose + beta-D-Glucose 1-phosphate (R02727, EC 2.4.1.64). Catalysed by alpha,alpha-trehalose phosphorylase: C1I91_26990.
- alpha,alpha'-Trehalose 6-phosphate <=> D-Glucose. H2O + alpha,alpha'-Trehalose 6-phosphate <=> D-Glucose + D-Glucose 6-phosphate (R00837, EC 3.2.1.122). Catalysed by maltose-6'-phosphate glucosidase: C1I91_11850.
- Cellobiose <=> D-Glucose. Cellobiose + H2O <=> 2 D-Glucose (R00306, EC 3.2.1.21). Catalysed by beta-glucosidase: C1I91_09060, C1I91_12615, C1I91_16315, C1I91_16330.
- Cellulose <=> Cellodextrin. Cellulose + H2O <=> Cellulose + Cellodextrin (R11307, EC 3.2.1.4). Catalysed by endoglucanase: C1I91_01745, C1I91_24005, C1I91_24450, C1I91_24455.
- Cellodextrin <=> Cellobiose. Cellodextrin + (n-2) H2O <=> (n-2) D-Glucose + Cellobiose (R02887, EC 3.2.1.21). Catalysed by beta-glucosidase: C1I91_09060, C1I91_12615, C1I91_16315, C1I91_16330.
- Cellodextrin <=> Cellobiose (R11308, EC 3.2.1.4). Catalysed by endoglucanase: C1I91_01745, C1I91_24005, C1I91_24450, C1I91_24455.
- beta-D-Glucoside <=> D-Glucose. beta-D-Glucoside + H2O <=> D-Glucose + ROH (R03527, EC 3.2.1.21). Catalysed by beta-glucosidase: C1I91_09060, C1I91_12615, C1I91_16315, C1I91_16330.
- L-Xylulose <=> L-Xylulose 1-phosphate. ATP + L-Xylulose <=> ADP + L-Xylulose 1-phosphate (R01902, EC 2.7.1.5). Catalysed by rhamnulokinase: rhaB (C1I91_22805).
- L-Xylulose 1-phosphate <=> Glycolaldehyde. L-Xylulose 1-phosphate <=> Glycerone phosphate + Glycolaldehyde (R01785, EC 4.1.2.19). Catalysed by rhamnulose-1-phosphate aldolase: C1I91_22795.
- L-Arabinose <=> L-Ribulose (R01761, EC 5.3.1.4). Catalysed by L-arabinose isomerase: C1I91_17760.
- O-Succinyl-L-homoserine <=> 2-Oxobutanoate. O-Succinyl-L-homoserine + H2O <=> 2-Oxobutanoate + Succinate + Ammonia (R00999, EC 2.5.1.48). Catalysed by cystathionine gamma-synthase: C1I91_15300.
- O-Succinyl-L-homoserine <=> L-Homocysteine. O-Succinyl-L-homoserine + Hydrogen sulfide <=> L-Homocysteine + Succinate (R01288, EC 2.5.1.48). Catalysed by cystathionine gamma-synthase: C1I91_15300.
- (Indol-3-yl)acetamide <=> Indole-3-acetate. (Indol-3-yl)acetamide + H2O <=> Indole-3-acetate + Ammonia (R03096, EC 3.5.1.4). Catalysed by amidase: C1I91_12560.
- Nicotinate D-ribonucleotide <=> Nicotinate. Nicotinate D-ribonucleotide + Diphosphate + ADP + Orthophosphate <=> Nicotinate + 5-Phospho-alpha-D-ribose 1-diphosphate + ATP + H2O + H+ (R01724, EC 6.3.4.21). Catalysed by nicotinate phosphoribosyltransferase: C1I91_22075.
- Nicotinate D-ribonucleotide <=> Deamino-NAD+. Deamino-NAD+ + H2O <=> AMP + Nicotinate D-ribonucleotide (R03004, EC 3.6.1.22). Catalysed by NAD+ diphosphatase: C1I91_22780, C1I91_26020.
- Nicotinate D-ribonucleotide <=> Nicotinate D-ribonucleoside. Nicotinate D-ribonucleotide + H2O <=> Nicotinate D-ribonucleoside + Orthophosphate (R03346, EC 3.1.3.5). Catalysed by 2',3'-cyclic-nucleotide 2'-phosphodiesterase / 3'-nucleotidase / 5'-nucleotidase: C1I91_20410.
- Nicotinate D-ribonucleoside <=> Nicotinate. Nicotinate D-ribonucleoside + Orthophosphate <=> Nicotinate + alpha-D-Ribose 1-phosphate + H+ (R02295, EC 2.4.2.1). Catalysed by purine-nucleoside phosphorylase: C1I91_02970; purine-nucleoside phosphorylase: deoD.
- NAD+ <=> NADP+. ATP + NAD+ <=> ADP + NADP+ (R00104, EC 2.7.1.23). Catalysed by NAD+ kinase: C1I91_10625.
- NAD+ <=> Nicotinamide. NAD+ + Histone N6-acetyl-L-lysine + H2O <=> Nicotinamide + Histone-L-lysine + O-Acetyl-ADP-ribose + H+ (R10633, EC 2.3.1.286). Catalysed by NAD-dependent protein deacetylase/lipoamidase: C1I91_27295.
- NAD+ <=> Nicotinamide. NAD+ + Protein N6-acetyl-L-lysine + H2O <=> Nicotinamide + Protein lysine + O-Acetyl-ADP-ribose + H+ (R10634, EC 2.3.1.286). Catalysed by NAD-dependent protein deacetylase/lipoamidase: C1I91_27295.
- dGDP <=> dGTP. dGTP + Pyruvate <=> dGDP + Phosphoenolpyruvate (R01858, EC 2.7.1.40). Catalysed by pyruvate kinase: pyk, C1I91_21720.
- dGDP <=> dGMP. ATP + dGMP <=> ADP + dGDP (R02090, EC 2.7.4.8). Catalysed by guanylate kinase: C1I91_17355.
- dCDP <=> dCMP. ATP + dCMP <=> ADP + dCDP (R01665, EC 2.7.4.25). Catalysed by CMP/dCMP kinase: C1I91_13680.
- 1,4-beta-D-Mannan <=> D-Mannose. 1,4-beta-D-Mannan + (n-1) H2O <=> n D-Mannose (R01332, EC 3.2.1.78). Catalysed by mannan endo-1,4-beta-mannosidase: C1I91_04495.
- L-Alanine <=> Pyruvate. L-Alanine + NAD+ + H2O <=> Pyruvate + Ammonia + NADH + H+ (R00396, EC 1.4.1.1). Catalysed by alanine dehydrogenase: ald (C1I91_09240).
- L-Alanine <=> L-Aspartate. L-Aspartate <=> L-Alanine + CO2 (R00397, EC 4.1.1.12). Catalysed by aspartate 4-decarboxylase: aspD.
- L-Alanine <=> D-Alanine (R00401, EC 5.1.1.1). Catalysed by alanine racemase: C1I91_20565, alr (C1I91_27780).
- 4-Guanidinobutanamide <=> 4-Guanidinobutanoate. 4-Guanidinobutanamide + H2O <=> 4-Guanidinobutanoate + Ammonia (R03180, EC 3.5.1.4). Catalysed by amidase: C1I91_12560.
- D-Arginine <=> 5-Guanidino-2-oxopentanoate. D-Arginine + 2-Oxo acid <=> 5-Guanidino-2-oxopentanoate + D-Amino acid (R02924, EC 2.6.1.21). Catalysed by D-alanine transaminase: C1I91_12655.
- Indole <=> L-Tryptophan. L-Serine + Indole <=> L-Tryptophan + H2O (R00674, EC 4.2.1.20). Catalysed by tryptophan synthase alpha chain: C1I91_21350; tryptophan synthase beta chain: trpB.
- Pyridoxamine phosphate <=> Pyridoxamine. ATP + Pyridoxamine <=> ADP + Pyridoxamine phosphate (R02493, EC 2.7.1.35). Catalysed by pyridoxine kinase: C1I91_00800.
- O-Phospho-L-serine <=> L-Cysteine. O-Phospho-L-serine + Hydrogen sulfide <=> L-Cysteine + Orthophosphate (R07274, EC 2.5.1.47). Catalysed by cysteine synthase: C1I91_27550.
- Tryptamine <=> Indole-3-acetaldehyde. Tryptamine + H2O + Oxygen <=> Indole-3-acetaldehyde + Ammonia + Hydrogen peroxide (R02173, EC 1.4.3.4). Catalysed by monoamine oxidase: C1I91_12605.
- Thymine <=> Thymidine. Thymidine + Orthophosphate <=> Thymine + 2-Deoxy-D-ribose 1-phosphate (R01570, EC 2.4.2.2). Catalysed by pyrimidine-nucleoside phosphorylase: deoA.
- Thymidine <=> dTMP. ATP + Thymidine <=> ADP + dTMP (R01567, EC 2.7.1.21). Catalysed by thymidine kinase: C1I91_07070.
- dTTP <=> dTMP. dTTP + H2O <=> dTMP + Diphosphate (R11323, EC 3.6.1.-). Catalysed by nucleoside triphosphate pyrophosphatase: C1I91_07540.
- Thymidine <=> dTMP. dTMP + H2O <=> Thymidine + Orthophosphate (R01569, EC 3.1.3.5). Catalysed by 2',3'-cyclic-nucleotide 2'-phosphodiesterase / 3'-nucleotidase / 5'-nucleotidase: C1I91_20410.
- Biotin <=> Biotinyl-5'-AMP. ATP + Biotin <=> Diphosphate + Biotinyl-5'-AMP (R01074, EC 6.3.4.15). Catalysed by BirA family transcriptional regulator, biotin operon repressor / biotin---[acetyl-CoA-carboxylase] ligase: C1I91_22505.
- Biotinyl-5'-AMP <=> Holo-[carboxylase]. Biotinyl-5'-AMP + Apo-[carboxylase] <=> AMP + Holo-[carboxylase] (R05145, EC 6.3.4.15). Catalysed by BirA family transcriptional regulator, biotin operon repressor / biotin---[acetyl-CoA-carboxylase] ligase: C1I91_22505.
- Urea <=> HCO3-. Urea + 2 H2O <=> HCO3- + 2 Ammonia (R13420, EC 3.5.1.5). Catalysed by urease subunit alpha: ureC (C1I91_23405); urease subunit beta: ureB (C1I91_23410); urease subunit gamma: ureA (C1I91_23415).
- HCO3- <=> CO2. HCO3- + H+ <=> CO2 + H2O (R10092, EC 4.2.1.1). Catalysed by carbonic anhydrase: C1I91_01765, C1I91_13340; carbonic anhydrase: C1I91_20685.
- Starch <=> Dextrin. Starch <=> Dextrin + Maltose (R02112, EC 3.2.1.1, 3.2.1.133). Catalysed by alpha-amylase: C1I91_06960, C1I91_22270, C1I91_23495; cyclomaltodextrinase / maltogenic alpha-amylase / neopullulanase: C1I91_21695, C1I91_22630.
- Starch <=> Cyclomaltodextrin (R11260, EC 2.4.1.19). Catalysed by cyclomaltodextrin glucanotransferase: C1I91_25855.
- Cyclomaltodextrin <=> Maltodextrin. Cyclomaltodextrin + H2O <=> Maltodextrin (R03122, EC 3.2.1.54). Catalysed by cyclomaltodextrinase / maltogenic alpha-amylase / neopullulanase: C1I91_21695, C1I91_22630.
- Maltodextrin <=> Maltose. Maltodextrin + H2O <=> Maltose (R11262, EC 3.2.1.1, 3.2.1.133). Catalysed by alpha-amylase: C1I91_06960, C1I91_22270, C1I91_23495; cyclomaltodextrinase / maltogenic alpha-amylase / neopullulanase: C1I91_21695, C1I91_22630.
- Maltose <=> D-Glucose. Maltose + H2O <=> 2 D-Glucose (R00028, EC 3.2.1.20). Catalysed by alpha-glucosidase: C1I91_16925, C1I91_25830.
- Maltose <=> D-Glucose. Maltose + Orthophosphate <=> D-Glucose + beta-D-Glucose 1-phosphate (R01555, EC 2.4.1.8). Catalysed by maltose phosphorylase: C1I91_07700.
- Maltose <=> D-Glucose. Amylose + n D-Glucose <=> n Maltose (R05196, EC 2.4.1.25). Catalysed by 4-alpha-glucanotransferase: malQ.
- Tetrahydrobiopterin <=> 7,8-Dihydrobiopterin. Tetrahydrobiopterin + NADP+ <=> 7,8-Dihydrobiopterin + NADPH + H+ (R11765, EC 1.5.1.3). Catalysed by dihydrofolate reductase: C1I91_00445.
- Naringenin <=> Naringenin 7-O-beta-D-glucoside. Naringenin 7-O-beta-D-glucoside + H2O <=> Naringenin + beta-D-Glucose (R13081, EC 3.2.1.21). Catalysed by beta-glucosidase: C1I91_09060, C1I91_12615, C1I91_16315, C1I91_16330.
- Tyramine <=> 4-Hydroxyphenylacetaldehyde. Tyramine + H2O + Oxygen <=> 4-Hydroxyphenylacetaldehyde + Ammonia + Hydrogen peroxide (R02382, EC 1.4.3.4). Catalysed by monoamine oxidase: C1I91_12605.
- (S)-4-Hydroxymandelonitrile <=> Dhurrin. Dhurrin + H2O <=> (S)-4-Hydroxymandelonitrile + beta-D-Glucose (R10035, EC 3.2.1.21). Catalysed by beta-glucosidase: C1I91_09060, C1I91_12615, C1I91_16315, C1I91_16330.
- N-Acylsphingosine <=> Glucosylceramide. Glucosylceramide + H2O <=> D-Glucose + N-Acylsphingosine (R01498, EC 3.2.1.45). Catalysed by glucosylceramidase: C1I91_04600.
- Reduced FMN <=> FMN. Reduced FMN + NADP+ <=> FMN + NADPH + H+ (R05706, EC 1.5.1.39). Catalysed by FMN reductase [NAD(P)H]: C1I91_02900.
- S-(Hydroxymethyl)glutathione <=> S-Formylglutathione. S-(Hydroxymethyl)glutathione + NAD+ <=> S-Formylglutathione + NADH + H+ (R06983, EC 1.1.1.284). Catalysed by S-(hydroxymethyl)glutathione dehydrogenase / alcohol dehydrogenase: C1I91_15620.
- Molybdoenzyme molybdenum cofactor <=> Guanylyl molybdenum cofactor. Molybdoenzyme molybdenum cofactor + GTP <=> Guanylyl molybdenum cofactor + Diphosphate (R11581, EC 2.7.7.77). Catalysed by molybdenum cofactor guanylyltransferase: C1I91_17650.
- Dopamine <=> 3,4-Dihydroxyphenylacetaldehyde. Dopamine + H2O + Oxygen <=> 3,4-Dihydroxyphenylacetaldehyde + Ammonia + Hydrogen peroxide (R04300, EC 1.4.3.4). Catalysed by monoamine oxidase: C1I91_12605.
- 3-Methoxytyramine <=> 3-Methoxy-4-hydroxyphenylacetaldehyde. 3-Methoxytyramine + H2O + Oxygen <=> 3-Methoxy-4-hydroxyphenylacetaldehyde + Hydrogen peroxide + Ammonia (R04890, EC 1.4.3.4). Catalysed by monoamine oxidase: C1I91_12605.
- 5-Oxoproline <=> L-Glutamate. ATP + 5-Oxoproline + 2 H2O <=> ADP + Orthophosphate + L-Glutamate (R00251, EC 3.5.2.9). Catalysed by 5-oxoprolinase (ATP-hydrolysing) subunit A: C1I91_20095.
- Propanoate <=> Propanoyl phosphate. ATP + Propanoate <=> ADP + Propanoyl phosphate (R01353, EC 2.7.2.1). Catalysed by acetate kinase: C1I91_17230.
- D-Tagatose 6-phosphate <=> D-Tagatose 1,6-bisphosphate. D-Tagatose 6-phosphate + ATP <=> D-Tagatose 1,6-bisphosphate + ADP (R03236, EC 2.7.1.11). Catalysed by 6-phosphofructokinase 1: pfkA; ATP-dependent phosphofructokinase / diphosphate-dependent phosphofructokinase: C1I91_20910, C1I91_22580.
- D-Tagatose 6-phosphate <=> D-Tagatose 1,6-bisphosphate. CTP + D-Tagatose 6-phosphate <=> CDP + D-Tagatose 1,6-bisphosphate (R03237, EC 2.7.1.11). Catalysed by 6-phosphofructokinase 1: pfkA.
- D-Tagatose 6-phosphate <=> D-Tagatose 1,6-bisphosphate. UTP + D-Tagatose 6-phosphate <=> UDP + D-Tagatose 1,6-bisphosphate (R03238, EC 2.7.1.11). Catalysed by 6-phosphofructokinase 1: pfkA.
- D-Tagatose 6-phosphate <=> D-Tagatose 1,6-bisphosphate. ITP + D-Tagatose 6-phosphate <=> IDP + D-Tagatose 1,6-bisphosphate (R03239, EC 2.7.1.11). Catalysed by 6-phosphofructokinase 1: pfkA.
- Putrescine <=> N-Acetylputrescine. Acetyl-CoA + Putrescine <=> CoA + N-Acetylputrescine (R01154, EC 2.3.1.57). Catalysed by diamine N-acetyltransferase: C1I91_12005, C1I91_12180.
- L-Noradrenaline <=> 3,4-Dihydroxymandelaldehyde. L-Noradrenaline + H2O + Oxygen <=> 3,4-Dihydroxymandelaldehyde + Ammonia + Hydrogen peroxide (R02532, EC 1.4.3.4). Catalysed by monoamine oxidase: C1I91_12605.
- 3,4-Dihydroxymandelaldehyde <=> L-Adrenaline. L-Adrenaline + H2O + Oxygen <=> 3,4-Dihydroxymandelaldehyde + Methylamine + Hydrogen peroxide (R02919, EC 1.4.3.4). Catalysed by monoamine oxidase: C1I91_12605.
- L-Metanephrine <=> 3-Methoxy-4-hydroxyphenylglycolaldehyde. L-Metanephrine + H2O + Oxygen <=> 3-Methoxy-4-hydroxyphenylglycolaldehyde + Hydrogen peroxide + Methylamine (R04894, EC 1.4.3.4). Catalysed by monoamine oxidase: C1I91_12605.
- 3,4-Dihydroxymandelaldehyde <=> 3,4-Dihydroxyphenylethyleneglycol. 3,4-Dihydroxyphenylethyleneglycol + NAD+ <=> 3,4-Dihydroxymandelaldehyde + NADH + H+ (R04880, EC 1.1.1.1). Catalysed by S-(hydroxymethyl)glutathione dehydrogenase / alcohol dehydrogenase: C1I91_15620; acetaldehyde dehydrogenase / alcohol dehydrogenase: C1I91_09540.
- L-Normetanephrine <=> 3-Methoxy-4-hydroxyphenylglycolaldehyde. L-Normetanephrine + H2O + Oxygen <=> 3-Methoxy-4-hydroxyphenylglycolaldehyde + Ammonia + Hydrogen peroxide (R04893, EC 1.4.3.4). Catalysed by monoamine oxidase: C1I91_12605.
- 3'-Phosphoadenylyl sulfate <=> Adenylyl sulfate. 3'-Phosphoadenylyl sulfate + H2O <=> Adenylyl sulfate + Orthophosphate (R00508, EC 3.1.3.7). Catalysed by bifunctional oligoribonuclease and PAP phosphatase NrnA: C1I91_17030.
- D-Galactose <=> D-Tagatose (R13545, EC 5.3.1.4). Catalysed by L-arabinose isomerase: C1I91_17760.
- UDP-L-arabinose <=> UDP-L-arabinofuranose (R09009, EC 5.4.99.9). Catalysed by UDP-galactopyranose mutase: glf.
- Arabinan <=> L-Arabinose. Arabinan + H2O <=> Arabinan + L-Arabinose (R01762, EC 3.2.1.55). Catalysed by alpha-L-arabinofuranosidase: C1I91_13830, C1I91_17780; arabinoxylan arabinofuranohydrolase: C1I91_23585.
- Lactose <=> alpha-D-Glucose + D-Galactose. Lactose + H2O <=> alpha-D-Glucose + D-Galactose (R01678, EC 3.2.1.23). Catalysed by beta-galactosidase: C1I91_01860, C1I91_23600.
- Raffinose <=> Sucrose. Raffinose + H2O <=> D-Galactose + Sucrose (R01103, EC 3.2.1.22). Catalysed by alpha-galactosidase: C1I91_20595, C1I91_23985.
- Raffinose <=> Melibiose. Raffinose + H2O <=> Melibiose + D-Fructose (R02410, EC 3.2.1.26). Catalysed by beta-fructofuranosidase: C1I91_26090.
- Melibiose <=> D-Glucose. Melibiose + H2O <=> D-Galactose + D-Glucose (R01101, EC 3.2.1.22). Catalysed by alpha-galactosidase: C1I91_20595, C1I91_23985.
- Stachyose <=> D-Gal alpha 1->6D-Gal alpha 1->6D-Glucose. Stachyose + H2O <=> D-Gal alpha 1->6D-Gal alpha 1->6D-Glucose + D-Fructose (R03635, EC 3.2.1.26). Catalysed by beta-fructofuranosidase: C1I91_26090.
- D-Gal alpha 1->6D-Gal alpha 1->6D-Glucose <=> D-Galactose. D-Gal alpha 1->6D-Gal alpha 1->6D-Glucose + H2O <=> D-Galactose + Melibiose (R05549, EC 3.2.1.22). Catalysed by alpha-galactosidase: C1I91_20595, C1I91_23985.
- Raffinose <=> Stachyose. Stachyose + H2O <=> Raffinose + D-Galactose (R03634, EC 3.2.1.22). Catalysed by alpha-galactosidase: C1I91_20595, C1I91_23985.
- sn-Glycerol 3-phosphate <=> Glycerone phosphate. sn-Glycerol 3-phosphate + NAD+ <=> Glycerone phosphate + NADH + H+ (R00842, EC 1.1.1.94). Catalysed by glycerol-3-phosphate dehydrogenase (NAD(P)+): C1I91_19965, C1I91_23815.
- sn-Glycerol 3-phosphate <=> Glycerone phosphate. sn-Glycerol 3-phosphate + NADP+ <=> Glycerone phosphate + NADPH + H+ (R00844, EC 1.1.1.94). Catalysed by glycerol-3-phosphate dehydrogenase (NAD(P)+): C1I91_19965, C1I91_23815.
- sn-Glycerol 3-phosphate <=> Glycerol. ATP + Glycerol <=> ADP + sn-Glycerol 3-phosphate (R00847, EC 2.7.1.30). Catalysed by glycerol kinase: glpK (C1I91_01380).
- sn-Glycerol 3-phosphate <=> 1-Acyl-sn-glycerol 3-phosphate. Acyl phosphate + sn-Glycerol 3-phosphate <=> 1-Acyl-sn-glycerol 3-phosphate + Orthophosphate (R12241, EC 2.3.1.275). Catalysed by acyl phosphate:glycerol-3-phosphate acyltransferase: plsY (C1I91_23160).
- 1,2-Diacyl-sn-glycerol <=> Phosphatidate. ATP + 1,2-Diacyl-sn-glycerol <=> ADP + Phosphatidate (R02240, EC 2.7.1.107). Catalysed by diacylglycerol kinase (ATP): C1I91_08775.
- 1,2-Diacyl-sn-glycerol <=> 3-D-Glucosyl-1,2-diacylglycerol. UDP-glucose + 1,2-Diacyl-sn-glycerol <=> UDP + 3-D-Glucosyl-1,2-diacylglycerol (R02689, EC 2.4.1.315). Catalysed by processive 1,2-diacylglycerol beta-glucosyltransferase: C1I91_07060, C1I91_27860.
- 3-D-Glucosyl-1,2-diacylglycerol <=> Diglucosyldiacylglycerol. 3-D-Glucosyl-1,2-diacylglycerol + UDP-glucose <=> Diglucosyldiacylglycerol + UDP (R04377, EC 2.4.1.315). Catalysed by processive 1,2-diacylglycerol beta-glucosyltransferase: C1I91_07060, C1I91_27860.
